Glycine, serine and threonine metabolism in Streptococcus parauberis (strain KCTC 11537)
Subsystem of Path2Models BMID000000141597, a genome-scale metabolic model of Streptococcus parauberis (strain KCTC 11537). It holds 23 reactions and 38 genes.
The model assigns no subsystems; reactions are grouped by the KEGG pathway of their KEGG reaction, so a group may be only a fragment of its pathway. Arrows are two-way because the pipeline did not curate directions.

reaction | equation | compartment | EC | gene rule | PMID
MNXR861_i: ATP:L-aspartate 4-phosphotransferase | ATP + L-aspartate(1-) <=> 4-phosphonato-L-aspartic acid(2-) + ADP | intracellular | 2.7.2.4 | STP_1440 or MetaCyc_GHCN_1498_MONOMER | -
MNXR832_i: L-Aspartate-4-semialdehyde:NADP+ oxidoreductase (phosphorylating) | H(+) + 4-phosphonato-L-aspartic acid(2-) + NADPH <=> L-aspartate 4-semialdehyde + NADP(+) + phosphate | intracellular | 1.2.1.11 | STP_0775 or MetaCyc_GHCN_809_MONOMER | -
MNXR3044_i: L-Homoserine:NAD+ oxidoreductase | H(+) + NADH(2-) + L-aspartate 4-semialdehyde <=> L-homoserine zwitterion + NAD(+) | intracellular | 1.1.1.3 | STP_0626 | -
MNXR3047_i: ATP:L-homoserine O-phosphotransferase | H(+) + O-phosphonato-L-homoserine(2-) + ADP <=> ATP + L-homoserine zwitterion | intracellular | 2.7.1.39 | STP_0627 or MetaCyc_GHCN_661_MONOMER | -
MNXR3045_i: L-homoserine:NADP+ oxidoreductase | H(+) + L-aspartate 4-semialdehyde + NADPH <=> L-homoserine zwitterion + NADP(+) | intracellular | 1.1.1.3 | STP_0626 or MetaCyc_GHCN_660_MONOMER | -
MNXR3016_i: D-Glycerate:NADP+ 2-oxidoreductase | H(+) + 3-hydroxypyruvate + NADPH <=> D-glycerate + NADP(+) | intracellular | 1.1.1.79, 1.1.1.81, 1.1.1.92 | - | -
MNXR2756_i: ATP:(R)-glycerate 3-phosphotransferase | H(+) + 3-phospho-D-glycerate + ADP <=> D-glycerate + ATP | intracellular | 2.7.1.31 | STP_1745 or MetaCyc_GHCN_152_MONOMER or MetaCyc_GHCN_1810_MONOMER | -
MNXR2757_i: ATP:(R)-glycerate 2-phosphotransferase | H(+) + 2-phospho-D-glycerate + ADP <=> D-glycerate + ATP | intracellular | 2.7.1.165, 2.7.1.31 | MetaCyc_GHCN_152_MONOMER or MetaCyc_GHCN_1810_MONOMER | -
MNXR4184_i: 3-Phospho-D-glycerate:NAD+ 2-oxidoreductase | H(+) + NADH(2-) + 3-phospho-hydroxypyruvate <=> 3-phospho-D-glycerate + NAD(+) | intracellular | 1.1.1.95 | STP_1312 or MetaCyc_GHCN_1363_MONOMER | -
MNXR4195_i: 2-Phospho-D-glycerate 2,3-phosphomutase | 3-phospho-D-glycerate <=> 2-phospho-D-glycerate | intracellular | 5.4.2.1, 5.4.2.4 | STP_0195 or STP_0402 or STP_0652 or STP_0653 or STP_1097 or MetaCyc_GHCN_227_MONOMER or MetaCyc_GHCN_435_MONOMER or MetaCyc_GHCN_686_MONOMER or MetaCyc_GHCN_687_MONOMER or MetaCyc_GHCN_1135_MONOMER | -
MNXR2572_i: dihydrolipoylprotein:NAD+ oxidoreductase | H(+) + NADH(2-) + lipoylprotein <=> dihydrolipoylprotein + NAD(+) | intracellular | 1.8.1.4 | STP_0765 or STP_0951 | -
MNXR55550_i: S-aminomethyldihydrolipoylprotein:(6S)-tetrahydrofolate aminomethyltransferase (ammonia-forming) | NH4(+) + dihydrolipoylprotein + (6R)-5,10-methylenetetrahydrofolate <=> (6S)-5,6,7,8-tetrahydrofolate + S(8)-aminomethyldihydrolipoylprotein | intracellular | 2.1.2.10 | STP_0687 | -
MNXR2619_i: 5,10-Methylenetetrahydrofolate:glycine hydroxymethyltransferase | (6R)-5,10-methylenetetrahydrofolate + H2O + glycine <=> L-serine + (6S)-5,6,7,8-tetrahydrofolate | intracellular | 2.1.2.1 | STP_0687 or MetaCyc_GHCN_721_MONOMER | -
MNXR4486_i: O-phospho-L-serine phosphohydrolase | H2O + O-phospho-L-serine <=> L-serine + phosphate | intracellular | 3.1.3.2, 3.1.3.26, 3.1.3.3, 3.1.3.8 | STP_0464 | -
MNXR4812_i: L-serine ammonia-lyase | NH4(+) + pyruvate <=> L-serine | intracellular | 4.2.1.13, 4.3.1.15, 4.3.1.17, 4.3.1.19 | STP_1847 or STP_1848 or MetaCyc_GHCN_1913_MONOMER or MetaCyc_GHCN_1914_MONOMER | -
MNXR5465_i: L-Serine:glyoxylate aminotransferase | L-serine + glyoxylate <=> glycine + 3-hydroxypyruvate | intracellular | 2.6.1.45 | STP_0687 | -
MNXR1363_i: L-serine hydro-lyase (adding homocysteine; L-cystathionine-forming) | H2O + L-cystathionine dizwitterion <=> homocysteine zwitterion + L-serine | intracellular | 4.2.1.22 | MetaCyc_GHCN_1281_MONOMER | -
MNXR5057_i: L-threonine:NAD+ oxidoreductase | 2 H(+) + NADH(2-) + L-2-amino-3-oxobutanoate <=> L-threonine zwitterion + NAD(+) | intracellular | 1.1.1.103 | - | -
MNXR5064_i: O-phospho-L-homoserine phosphate-lyase (adding water;L-threonine-forming) | O-phosphonato-L-homoserine(2-) + H2O <=> L-threonine zwitterion + phosphate | intracellular | 4.2.3.1, 4.2.99.2 | STP_0044 or MetaCyc_GHCN_62_MONOMER | -
MNXR5058_i: L-threonine ammonia-lyase (2-oxobutanoate-forming) | NH4(+) + 2-oxobutanoate <=> L-threonine zwitterion | intracellular | 4.3.1.19 | MetaCyc_GHCN_1913_MONOMER or MetaCyc_GHCN_1914_MONOMER | -
MNXR32268_i: 3-Phosphoserine:2-oxoglutarate aminotransferase | 2-oxoglutarate + O-phospho-L-serine <=> 3-phospho-hydroxypyruvate + L-glutamate | intracellular | 2.6.1.52 | STP_1314 or MetaCyc_GHCN_1365_MONOMER | -
MNXR1358_i: L-cystathionine cysteine-lyase (deaminating; 2-oxobutanoate-forming) | H2O + L-cystathionine dizwitterion <=> NH4(+) + 2-oxobutanoate + L-cysteine zwitterion | intracellular | 4.4.1.1 | MetaCyc_GHCN_586_MONOMER | -
MNXR314_i: aminoacetone:oxygen oxidoreductase(deaminating) | NH4(+) + hydrogen peroxide + methylglyoxal <=> ammonioacetone + H2O + dioxygen | intracellular | 1.4.3.21, 1.4.3.4 | - | -